One subsystem of Escherichia coli str. K-12 substr. MG1655 (CRISPR-CARB/Rhodobacter_sphaeroides_GEMs), a genome-scale metabolic model of Escherichia coli str. K-12 substr. MG1655: 8 reactions and 13 genes.

- Fumarate + H2O <-> L-Malate in the cytosol. Fumarase (EC 4.2.1.2), encoded by fumB [b4122] or fumA [b1612] or fumC [b1611].
- L-Malate + NAD+ <-> H+ + NADH + Oxaloacetate in the cytosol. Malate dehydrogenase (EC 1.1.1.299, 1.1.1.37), encoded by mdh [b3236].
- Acetyl-CoA + H2O + Oxaloacetate -> Citrate + CoA + H+ in the cytosol. Citrate synthase (EC 2.3.3.1, 2.3.3.16, 2.3.3.3), encoded by gltA [b0720].
- Citrate <-> Cis-Aconitate + H2O in the cytosol. Aconitase (half-reaction A, Citrate hydro-lyase) (EC 4.2.1.3), encoded by acnB [b0118] or acnA [b1276].
- Cis-Aconitate + H2O <-> Isocitrate in the cytosol. Aconitase (half-reaction B, Isocitrate hydro-lyase) (EC 4.2.1.3), encoded by acnB [b0118] or acnA [b1276].
- Isocitrate + NADP+ <-> 2-Oxoglutarate + CO2 + NADPH in the cytosol. Isocitrate dehydrogenase (NADP) (EC 1.1.1.42), encoded by icd [b1136].
- 2-Oxoglutarate + CoA + NAD+ -> CO2 + NADH + Succinyl-CoA in the cytosol. 2-Oxogluterate dehydrogenase (EC 1.2.1.52, 1.2.4.2, 1.8.1.4, 2.3.1.61), encoded by sucA [b0726] and lpd [b0116] and sucB [b0727].
- ATP + CoA + Succinate <-> ADP + Phosphate + Succinyl-CoA in the cytosol. Succinyl-CoA synthetase (ADP-forming) (EC 6.2.1.5), encoded by sucC [b0728] and sucD [b0729].

Subsystem: Citric Acid Cycle